Cardiolipin Biosynthesis CL(15:0/a-21:0/22:0/24:0) (SMP0222811)

Organism: Homo sapiens
Category: Metabolite Pathway / Metabolic

Summary:
Cardiolipin (CL) is an important component of the inner mitochondrial membrane where it constitutes about 20% of the total lipid composition. It is essential for the optimal function of numerous enzymes that are involved in mitochondrial energy metabolism (Wikipedia). Cardiolipin biosynthesis occurs mainly in the mitochondria, but there also exists an alternative synthesis route for CDP-diacylglycerol that takes place in the endoplasmic reticulum. This second route may supplement this pathway. All membrane-localized enzymes are coloured dark green in the image. First, dihydroxyacetone phosphate (or glycerone phosphate) from glycolysis is used by the cytosolic enzyme glycerol-3-phosphate dehydrogenase [NAD(+)] to synthesize sn-glycerol 3-phosphate. Second, the mitochondrial outer membrane enzyme glycerol-3-phosphate acyltransferase esterifies an acyl-group to the sn-1 position of sn-glycerol 3-phosphate to form 1-acyl-sn-glycerol 3-phosphate (lysophosphatidic acid or LPA). Third, the enzyme 1-acyl-sn-glycerol-3-phosphate acyltransferase converts LPA into phosphatidic acid (PA or 1,2-diacyl-sn-glycerol 3-phosphate) by esterifying an acyl-group to the sn-2 position of the glycerol backbone. PA is then transferred to the inner mitochondrial membrane to continue cardiolipin synthesis. Fourth, magnesium-dependent phosphatidate cytidylyltransferase catalyzes the conversion of PA into CDP-diacylglycerol. Fifth, CDP-diacylglycerol--glycerol-3-phosphate 3-phosphatidyltransferase synthesizes phosphatidylglycerophosphate (PGP). Sixth, phosphatidylglycerophosphatase and protein-tyrosine phosphatase dephosphorylates PGP to form phosphatidylglycerol (PG). Last, cardiolipin synthase catalyzes the synthesis of cardiolipin by transferring a phosphatidyl group from a second CDP-diacylglycerol to PG. It requires a divalent metal cation cofactor.

Reactions among these elements:
1. Dihydroxyacetone phosphate + NADH => Glycerol 3-phosphate + NAD; enzyme: Glycerol-3-phosphate dehydrogenase [NAD(+)], cytoplasmic (GPD1)
2. CDP-DG(15:0/15:0) + Glycerol 3-phosphate => PGP(15:0/15:0) + Cytidine monophosphate; enzyme: CDP-diacylglycerol--glycerol-3-phosphate 3-phosphatidyltransferase, mitochondrial

Proteins:
Glycerol-3-phosphate dehydrogenase [NAD(+)], cytoplasmic (GPD1, P21695); 1-Acyl-sn-glycerol-3-phosphate acyltransferase epsilon (AGPAT5, Q9NUQ2); Phosphatidate cytidylyltransferase 2 (CDS2, O95674); CDP-diacylglycerol--glycerol-3-phosphate 3-phosphatidyltransferase, mitochondrial (PGS1, Q32NB8); Phosphatidylglycerophosphatase and protein-tyrosine phosphatase 1 (PTPMT1, Q8WUK0); Cardiolipin synthase (CRLS1, Q9UJA2); Glycerol-3-phosphate acyltransferase

Genes in the diagram:
GPAM

Metabolites:
CDP-DG(15:0/15:0); Coenzyme A; Cytidine monophosphate; Cytidine triphosphate; Dihydroxyacetone phosphate; Glycerol 3-phosphate; Hydrogen Ion; LysoPA(15:0/0:0); NAD; NADH; Oleoyl-CoA; PA(15:0/15:0); PG(16:0/16:0); PGP(15:0/15:0); Phosphate; Pyrophosphate; Tetradecanoyl-CoA ; Water

References:
PMID 16678169, PMID 21173190, PMID 22409430, PMID 18238778, PMID 16460752, PMID 24549054, PMID 7772607, PMID 14702039, PMID 17974005